Zeatin biosynthesis in Escherichia coli 'BL21-Gold(DE3)pLysS AG'
Subsystem of Path2Models BMID000000141637, a genome-scale metabolic model of Escherichia coli 'BL21-Gold(DE3)pLysS AG'. It holds 1 reaction and 1 gene.
The model assigns no subsystems; reactions are grouped by the KEGG pathway of their KEGG reaction, so a group may be only a fragment of its pathway. Arrows are two-way because the pipeline did not curate directions.

- Dimethylallyl diphosphate + polynucleotide <=> diphosphate(3-) + tRNA containing 6-isopentenyladenosine in the intracellular. delta2-isopentenyl-diphosphate:tRNA isopentenyltransferase (EC 2.5.1.75, 2.5.1.8), encoded by ECBD_3863.